One subsystem of AGORA 1.03 Olsenella uli DSM 7084, a genome-scale metabolic model of Olsenella uli DSM 7084: 21 reactions and 31 genes.

- D-Glyceraldehyde + proton + Nicotinamide adenine dinucleotide - reduced <-> Glycerol + Nicotinamide adenine dinucleotide in the cytosol. alcohol dehydrogenase (glycerol) (EC 1.1.1.21, 1.1.1.72), encoded by g.2670.peg.1367 or g.2670.peg.677 or g.2670.peg.1333 or g.2670.peg.443 or g.2670.peg.1429.
- butanol + Nicotinamide adenine dinucleotide <-> Butanal + proton + Nicotinamide adenine dinucleotide - reduced in the cytosol. alcohol dehydrogenase (butanol) (EC 1.1.1, 1.1.1.-), encoded by unknown gene and (g.2670.peg.1693 or g.2670.peg.1110 or g.2670.peg.1609).
- (S)-lactate -> acetaldehyde + Formate in the cytosol. S lactate acetaldehyde lyase formate forming, irreversible, encoded by g.2670.peg.1711 or g.2670.peg.1484.
- acetaldehyde + Coenzyme A + Nicotinamide adenine dinucleotide <-> Acetyl-CoA + proton + Nicotinamide adenine dinucleotide - reduced in the cytosol. acetaldehyde dehydrogenase (acetylating) (EC 1.2.1.10), encoded by g.2670.peg.677 or g.2670.peg.1429.
- Acetyl-CoA + carbon dioxide + Reduced ferredoxin <-> Coenzyme A + Oxidized ferredoxin + proton + pyruvate in the cytosol. Pyruvate-flavodoxin oxidoreductase (EC 1.2.7.-), encoded by g.2670.peg.1413.
- (R)-lactate + Nicotinamide adenine dinucleotide <-> proton + Nicotinamide adenine dinucleotide - reduced + pyruvate in the cytosol. D-Lactate Dehydrogenase (EC 1.1.1.28), encoded by g.2670.peg.1542 or g.2670.peg.1542.
- Coenzyme A + pyruvate -> Acetyl-CoA + Formate in the cytosol. pyruvate formate lyase (EC 2.3.1.54), encoded by (g.2670.peg.1386 or g.2670.peg.1762 or g.2670.peg.98) or (g.2670.peg.1319 or g.2670.peg.999 or g.2670.peg.946 or g.2670.peg.1020).
- Acetyl-CoA + hydrogenphosphate <-> Acetyl phosphate + Coenzyme A in the cytosol. phosphotransacetylase (EC 2.3.1.8), encoded by g.2670.peg.353 or g.2670.peg.1368 or g.2670.peg.1590.
- acetate + ATP <-> Acetyl phosphate + ADP in the cytosol. acetate kinase (EC 2.7.2.1, 2.7.2.15), encoded by g.2670.peg.1715.
- Acetyl phosphate + Water -> acetate + proton + hydrogenphosphate in the cytosol. acylphosphatase (2) (EC 3.6.1.7), encoded by g.2670.peg.1305.
- acetate + Diphosphate -> Acetyl phosphate + hydrogenphosphate in the cytosol. Pyrophosphate:acetate phosphotransferase, encoded by g.2670.peg.611.
- glycolaldehyde + proton + Nicotinamide adenine dinucleotide - reduced <-> 1,2-Ethanediol + Nicotinamide adenine dinucleotide in the cytosol. Lactaldehyde reductase (glycolaldehyde), encoded by g.2670.peg.665.
- 2 Ferricytochrome c + (S)-lactate -> 2 Ferrocytochrome C + 2 proton + pyruvate in the cytosol. L-Lactate dehydrogenase, irreversible, encoded by g.2670.peg.1037.
- (S)-lactate + Ubiquinone-8 -> pyruvate + Ubiquinol-8 in the cytosol. L-Lactate dehydrogenase (ubiquinone) (EC 1.1.2.3), encoded by g.2670.peg.1037.
- (S)-lactate + Menaquinone 8 -> Menaquinol 8 + pyruvate in the cytosol. L-Lactate dehydrogenase (menaquinone) (EC 1.1.2.3), encoded by g.2670.peg.1037.
- (S)-malate(2-) + Nicotinamide adenine dinucleotide phosphate -> carbon dioxide + Nicotinamide adenine dinucleotide phosphate - reduced + pyruvate in the cytosol. Malic Enzyme (NADP) (EC 1.1.1.40), encoded by g.2670.peg.1403.
- proton + Oxaloacetate + hydrogenphosphate <-> carbon dioxide + Water + Phosphoenolpyruvate in the cytosol. phosphoenolpyruvate carboxylase, reversible, encoded by g.2670.peg.141.
- 2 Ferricytochrome c + (R)-lactate -> 2 Ferrocytochrome C + 2 proton + pyruvate in the cytosol. D-Lactate dehydrogenase irreversible, encoded by g.2670.peg.1542.
- Water + (R)-S-lactoylglutathionate(1-) -> Reduced glutathione + proton + (R)-lactate in the cytosol. Hydroxyacylglutathione Hydrolase (EC 3.1.2.6), encoded by g.2670.peg.1441.
- Reduced glutathione + methylglyoxal -> (R)-S-lactoylglutathionate(1-) in the cytosol. Lactoylglutathione Lyase (EC 4.4.1.5), encoded by g.2670.peg.980.
- (R)-lactate + Ubiquinone-8 -> pyruvate + Ubiquinol-8 in the cytosol. D-lactate dehydrogenase, encoded by g.2670.peg.1542.

Subsystem: Pyruvate metabolism